Pseudomonas_fluorescens_SBW25_SEED_model (auz107/DS_Lab): Valine, leucine and isoleucine biosynthesis
Organism: Pseudomonas fluorescens
10 reactions and 9 genes.
The model file names no subsystems; reactions are grouped by the subsystem or pathway that their identifiers have in BiGG, VMH, KEGG or MetaCyc, so a group may be only a fragment of its pathway.

1. 3-Carboxy-3-hydroxy-4-methylpentanoate 3-methyl-2-oxobutanoate-lyase, EC 4.1.3.12
   3-Methyl-2-oxobutanoate + H2O + Acetyl-CoA => H+ + 2-Isopropylmalate + CoA  (cytosol_0)
   Genes: kb|g.392.peg.4446

2. 2-Isopropylmalate hydro-lyase, EC 4.2.1.33
   2-Isopropylmalate <=> 2-Isopropylmaleate + H2O  (cytosol_0)
   Genes: (kb|g.392.peg.1589 or kb|g.392.peg.3377) or (kb|g.392.peg.3408 or kb|g.392.peg.1479)

3. 3-Isopropylmalate hydro-lyase, EC 4.2.1.33
   3-Isopropylmalate <=> 2-Isopropylmaleate + H2O  (cytosol_0)
   Genes: (kb|g.392.peg.3408 or kb|g.392.peg.1479) and (kb|g.392.peg.1589 or kb|g.392.peg.3377)

4. L-Isoleucine:NAD+ oxidoreductase(deaminating), EC 1.4.1.9
   H2O + NAD + L-Isoleucine <=> 3MOP + H+ + NH3 + NADH  (cytosol_0)
   Genes: kb|g.392.peg.314

5. 2 3 Dihydroxy 3 methylpentanoate hydro lyase, EC 4.2.1.9
   2,3-Dihydroxy-3-methylvalerate => 3MOP + H2O  (cytosol_0)
   Genes: kb|g.392.peg.5716

6. 3-Isopropylmalate:NAD+ oxidoreductase, EC 1.1.1.85
   NAD + 3-Isopropylmalate <=> 2-isopropyl-3-oxosuccinate + H+ + NADH  (cytosol_0)
   Genes: kb|g.392.peg.3571

7. 2-Oxo-4-methyl-3-carboxypentanoate decarboxylation
   2-isopropyl-3-oxosuccinate + H+ => CO2 + 4MOP  (cytosol_0)
   Genes: unknown gene

8. 2 3 Dihydroxy 3 methylpentanoate NADP oxidoreductase, EC 1.1.1.86
   NADP + 2,3-Dihydroxy-3-methylvalerate <=> H+ + (R)-3-Hydroxy-3-methyl-2-oxopentanoate + NADPH  (cytosol_0)
   Genes: kb|g.392.peg.4145

9. (S)-2-Aceto-2-hydroxybutanoate:NADP+ oxidoreductase (isomerizing), EC 5.4.99.3
   2-Aceto-2-hydroxybutanoate <=> (R)-3-Hydroxy-3-methyl-2-oxopentanoate  (cytosol_0)
   Genes: kb|g.392.peg.4145

10. 2 3 Dihydroxy 3 methylbutanoate NADP oxidoreductase, EC 1.1.1.86
   NADP + 2,3-Dihydroxy-isovalerate <=> H+ + 2-Oxo-3-hydroxyisovalerate + NADPH  (cytosol_0)
   Genes: kb|g.392.peg.4145

Genes: kb|g.392.peg.4446, kb|g.392.peg.314, kb|g.392.peg.5716, kb|g.392.peg.3571, kb|g.392.peg.4145, kb|g.392.peg.1589, kb|g.392.peg.3377, kb|g.392.peg.3408, kb|g.392.peg.1479